Pseudomonas_aeruginosa_M55212_SEED_model (liaochen1988/Source_code_for_Pseudomonas_Metabolomics_Paper): Primary bile acid biosynthesis
Organism: Pseudomonas aeruginosa
7 reactions and 10 genes.
The model file names no subsystems; reactions are grouped by the subsystem or pathway that their identifiers have in BiGG, VMH, KEGG or MetaCyc, so a group may be only a fragment of its pathway.

- H2O + Taurochenodeoxycholate <-> Taurine + Chenodiol in the cytosol_0. chenodeoxycholoyltaurine amidohydrolase (EC 3.5.1.24, 3.5.1.74), encoded by fig|287.6624.peg.3507 or fig|287.6624.peg.6247 or fig|287.6624.peg.7010 or fig|287.6624.peg.6956.
- H2O + Taurocholate <-> Taurine + Cholate in the cytosol_0. Taurocholate amidohydrolase (EC 3.5.1.24), encoded by fig|287.6624.peg.3507 or fig|287.6624.peg.6247 or fig|287.6624.peg.7010 or fig|287.6624.peg.6956.
- H2O + Choloyl-CoA <-> CoA + 2 H+ + Cholate in the cytosol_0. choloyl-CoA hydrolase (EC 3.1.2.27), encoded by fig|287.6624.peg.3441.
- H2O + Glycocholate <-> Glycine + Cholate in the cytosol_0. Glycocholate amidohydrolase (EC 3.5.1.24), encoded by fig|287.6624.peg.6956 or fig|287.6624.peg.7010 or fig|287.6624.peg.6247 or fig|287.6624.peg.3507.
- H2O + Glycochenodeoxycholate <-> Glycine + Chenodiol in the cytosol_0. Glycochenodeoxycholate amidohydrolase (EC 3.5.1.24), encoded by fig|287.6624.peg.3507 or fig|287.6624.peg.6247 or fig|287.6624.peg.6956 or fig|287.6624.peg.7010.
- NAD + 3alpha,7alpha,12alpha,24-Tetrahydroxy-5beta-cholestanoyl-CoA <-> NADH + H+ + 3alpha,7alpha,12alpha-Trihydroxy-5beta-24-oxocholestanoyl-CoA in the cytosol_0. 3alpha 7alpha 12alpha 24 tetrahydroxy 5beta cholestanoyl CoA NAD oxidoreductase (EC 1.1.1.35), encoded by fig|287.6624.peg.2159 or fig|287.6624.peg.4382 or fig|287.6624.peg.4496 or fig|287.6624.peg.6617 or fig|287.6624.peg.5450.
- NAD + 3alpha,7alpha,24-Trihydroxy-5beta-cholestanoyl-CoA <-> NADH + H+ + 3alpha,7alpha-Dihydroxy-5beta-24-oxocholestanoyl-CoA in the cytosol_0. 3alpha 7alpha 24 trihydroxy 5beta cholestanoyl CoA NAD oxidoreductase (EC 1.1.1.35), encoded by fig|287.6624.peg.2159 or fig|287.6624.peg.4382 or fig|287.6624.peg.5450 or fig|287.6624.peg.4496 or fig|287.6624.peg.6617.